Cytosolic misc in Mus musculus
Subsystem of mitoMAP (StochasticBiology/MROs), a genome-scale metabolic model of Mus musculus. It holds 5 reactions and 28 genes.

1. ALATA L L-Alanine + 2-Oxoglutarate --> Pyruvate + L-Glutamate, EC 2.6.1.2
   2-Oxoglutarate + L-Alanine <=> Pyruvate + L-Glutamate  (cytosol)
   Genes: Gpt or ENSG00000167701

2. NDPK1 ATP + GDP --> ADP + GTP, EC 2.7.4.6
   ATP + GDP <=> ADP + GTP  (cytosol)
   Genes: Nme1-nme2 or Nme3 or Nme6 or Nme7 or Cmpk1 or Ak1 or Ak4 or Ak5 or Ak7 or Ak8 or Ak9 or ENSG00000011052 or ENSG00000103024 or ENSG00000172113 or ENSG00000143156 or ENSG00000162368 or ENSG00000106992 or ENSG00000162433 or ENSG00000154027 or ENSG00000140057 or ENSG00000165695 or ENSG00000155085

3. FUM Fumarate + H2O --> (S)-Malate, EC 4.2.1.2
   H2O + Fumarate <=> (S)-Malate  (cytosol)
   Genes: Fh1 or ENSG00000091483

4. ME2 (S)-Malate + NADP+ --> Pyruvate + CO2 + NADPH + H+, EC 1.1.1.40
   NADP + (S)-Malate => NADPH + Pyruvate + CO2  (cytosol)
   Genes: Me1 or ENSG00000065833

5. ADK1 ATP + AMP --> 2 ADP, EC 2.7.4.3
   ATP + AMP <=> 2 ADP  (cytosol)
   Genes: Ak1 or ENSG00000106992